Pentose and glucuronate interconversions in Streptococcus mutans B
Subsystem of AGORA2 Streptococcus mutans B, a genome-scale metabolic model of Streptococcus mutans B, version 2.01. It holds 10 reactions and 13 genes.

- D-Arabinonate ⇌ 2-Dehydro-3-deoxy-D-xylonate + H2O in the cytosol. D-Arabinonate hydro-lyase, encoded by WP_002305410.1.
- L-arabinitol + NADP+ ⇌ L-arabinose + H+ + NADPH in the cytosol. L-arabinitol:NADP oxidoreductase (EC 1.1.1.21), encoded by SMU95_RS04965.
- L-arabinose ⇌ L-Ribulose in the cytosol. L-arabinose isomerase (EC 5.3.1.4), encoded by WP_002270695.1 or SMU95_RS01415.
- D-ribose ⇌ D-ribulose in the cytosol. D ribose aldose ketose isomerase, encoded by SMU95_RS03155.
- phosphate + GDP-L-galactose ⇌ D-galactopyranose 1-phosphate + GDP + H+ in the cytosol. GDP-L-galactose phosphorylase, encoded by WP_002277856.1.
- gamma-D-Galactonolactone + H2O ⇌ D-Galactonate + H+ in the cytosol. D-Galactono-1,4-lactone hydroxyacylhydrolase, encoded by WP_002277949.1.
- ATP + D-Galacturonate ⇌ ADP + D-Galacturonate 1-phosphate in the cytosol. ATP:D-galacturonate 1-phosphotransferase, encoded by WP_002262709.1.
- L-Ribulose 5-phosphate ⇌ L-Xylulose 5-phosphate in the cytosol. L-ribulose-5-phosphate 3-epimerase (EC 5.1.3.22, 5.-.-.-), encoded by 857110.3.816_38.peg.
- L-Ribulose 5-phosphate ⇌ D-xylulose 5-phosphate(2-) in the cytosol. L-ribulose-phosphate 4-epimerase (EC 5.1.3.4), encoded by WP_002262722.1 or SMU95_RS00400.
- aldehydo-D-xylose ⇌ D-xylulose in the cytosol. xylose isomerase (EC 5.3.1.5), encoded by SMU95_RS00915 or WP_002278080.1.